# Cardiolipin Biosynthesis CL(10:0/i-13:0/14:0/a-17:0) (SMP0180641, PW182333)

Organism: Homo sapiens
Category: Metabolic

## Reactions among these elements
1. Dihydroxyacetone phosphate + NADH => Glycerol 3-phosphate + NAD; enzyme: Glycerol-3-phosphate dehydrogenase [NAD(+)], cytoplasmic (GPD1)
2. Decanoyl-CoA + Glycerol 3-phosphate => Coenzyme A + LysoPA(10:0/0:0); enzyme: Glycerol-3-phosphate acyltransferase (GPAM), glycerol-3-phosphate acyltransferase
3. LysoPA(10:0/0:0) + Isotridecanoyl-CoA => Coenzyme A + PA(10:0/i-13:0); enzyme: 1-Acyl-sn-glycerol-3-phosphate acyltransferase epsilon

## Proteins
Glycerol-3-phosphate dehydrogenase [NAD(+)], cytoplasmic (GPD1, P21695); 1-Acyl-sn-glycerol-3-phosphate acyltransferase epsilon (AGPAT5, Q9NUQ2); Phosphatidate cytidylyltransferase 2 (CDS2, O95674); CDP-diacylglycerol--glycerol-3-phosphate 3-phosphatidyltransferase, mitochondrial (PGS1, Q32NB8); Phosphatidylglycerophosphatase and protein-tyrosine phosphatase 1 (PTPMT1, Q8WUK0); Cardiolipin synthase (CRLS1, Q9UJA2); Glycerol-3-phosphate acyltransferase

## Genes in the diagram
GPAM

## Metabolites
Coenzyme A; Cytidine monophosphate; Cytidine triphosphate; Decanoyl-CoA; Dihydroxyacetone phosphate; Glycerol 3-phosphate; Hydrogen Ion; Isotridecanoyl-CoA; LysoPA(10:0/0:0); NAD; NADH; PA(10:0/i-13:0); PG(16:0/16:0); Phosphate; Pyrophosphate; Water

## Description
Cardiolipin (CL) is an important component of the inner mitochondrial membrane where it constitutes about 20% of the total lipid composition. It is essential for the optimal function of numerous enzymes that are involved in mitochondrial energy metabolism (Wikipedia). Cardiolipin biosynthesis occurs mainly in the mitochondria, but there also exists an alternative synthesis route for CDP-diacylglycerol that takes place in the endoplasmic reticulum. This second route may supplement this pathway. All membrane-localized enzymes are coloured dark green in the image. First, dihydroxyacetone phosphate (or glycerone phosphate) from glycolysis is used by the cytosolic enzyme glycerol-3-phosphate dehydrogenase [NAD(+)] to synthesize sn-glycerol 3-phosphate. Second, the mitochondrial outer membrane enzyme glycerol-3-phosphate acyltransferase esterifies an acyl-group to the sn-1 position of sn-glycerol 3-phosphate to form 1-acyl-sn-glycerol 3-phosphate (lysophosphatidic acid or LPA). Third, the enzyme 1-acyl-sn-glycerol-3-phosphate acyltransferase converts LPA into phosphatidic acid (PA or 1,2-diacyl-sn-glycerol 3-phosphate) by esterifying an acyl-group to the sn-2 position of the glycerol backbone. PA is then transferred to the inner mitochondrial membrane to continue cardiolipin synthesis. Fourth, magnesium-dependent phosphatidate cytidylyltransferase catalyzes the conversion of PA into CDP-diacylglycerol. Fifth, CDP-diacylglycerol--glycerol-3-phosphate 3-phosphatidyltransferase synthesizes phosphatidylglycerophosphate (PGP). Sixth, phosphatidylglycerophosphatase and protein-tyrosine phosphatase dephosphorylates PGP to form phosphatidylglycerol (PG). Last, cardiolipin synthase catalyzes the synthesis of cardiolipin by transferring a phosphatidyl group from a second CDP-diacylglycerol to PG. It requires a divalent metal cation cofactor.

## References
PMID 16678169, PMID 21173190, PMID 22409430, PMID 18238778, PMID 16460752, PMID 24549054, PMID 7772607, PMID 14702039, PMID 17974005